One subsystem of SRR9206504.asm1 (Gibbons-Lab/2021_microbiome_course_data), a genome-scale metabolic model of an organism or community that the file does not name: 8 reactions and 10 genes.
The model file names no subsystems; reactions are grouped by the subsystem or pathway that their identifiers have in BiGG, VMH, KEGG or MetaCyc, so a group may be only a fragment of its pathway.

- 3-Hydroxypropanal + H+ + NADH ⇌ 1,3-Propanediol + NAD+ in the cytosol. 1,3-propanediol dehydrogenase (EC 1.1.1.202), encoded by k141_82_420.
- FAD + Glycerol 3-phosphate ⇌ Dihydroxyacetone phosphate + FADH2 in the cytosol. Glycerol-3-phosphate dehydrogenase (FAD) (EC 1.1.5.3, 1.1.99.5), encoded by k141_82_318.
- Butanoyl-CoA ⇌ Isobutyryl-CoA in the cytosol. Isobutyryl-CoA mutase (EC 5.4.99.13), encoded by k141_33_166.
- Myo-Inositol + NAD+ → 2-Inosose + H+ + NADH in the cytosol. Inositol 2-dehydrogenase (EC 1.1.1.18), encoded by k141_11_289.
- Acetoacetate + Succinyl-CoA ⇌ Acetoacetyl-CoA + Succinate in the cytosol. 3-oxoacid CoA-transferase (Succinyl-CoA: acetoacetate) (EC 2.8.3.5), encoded by k141_66_94.
- 2 H+ [periplasm] + Menaquinone 8 [cytosol] + Succinate [cytosol] → Fumarate [cytosol] + 2 H+ [cytosol] + Menaquinol 8 [cytosol]. Fumarate reductase / succinate dehydrogenase (irreversible) (periplasmic, membrane potential dissipating), encoded by k141_67_24 or (k141_11_201 and k141_11_202 and k141_11_203).
- ATP + Phosphate + Pyruvate → AMP + H+ + Phosphoenolpyruvate + Diphosphate in the cytosol. Pyruvate,phosphate dikinase. (EC 2.7.9.1), encoded by k141_53_117.
- Vinylacetyl-CoA ⇌ Crotonoyl-CoA in the cytosol. Vinylacetyl-CoA Delta-isomerase (EC 5.3.3.3), no gene assigned.

Subsystem: Central Metabolism